Tyrosine, Tryptophan, and Phenylalanine Metabolism in an organism or community that the file does not name
Subsystem of CHCC10675 (Chrats-Melkonian/mi_cheese), a genome-scale metabolic model of an organism or community that the file does not name. It holds 21 reactions and 21 genes.
The model file names no subsystems; reactions are grouped by the subsystem or pathway that their identifiers have in BiGG, VMH, KEGG or MetaCyc, so a group may be only a fragment of its pathway.

1. 3-deoxy-D-arabino-heptulosonate 7-phosphate synthetase, EC 2.5.1.54
   D-Erythrose 4-phosphate + H2O + Phosphoenolpyruvate => 2-Dehydro-3-deoxy-D-arabino-heptonate 7-phosphate + Phosphate  (cytosol)
   Genes: CHCC10675_ID_32_100

2. 3-dehydroquinate synthase, EC 4.2.3.4
   2-Dehydro-3-deoxy-D-arabino-heptonate 7-phosphate => 3-Dehydroquinate + Phosphate  (cytosol)
   Genes: CHCC10675_ID_55_20 or CHCC10675_ID_55_6

3. 3-dehydroquinate dehydratase, irreversible, EC 4.2.1.10
   3-Dehydroquinate => 3-Dehydroshikimate + H2O  (cytosol)
   Genes: CHCC10675_ID_29_54

4. Shikimate dehydrogenase, EC 1.1.1.282
   3-Dehydroshikimate + H+ + NADPH <=> NADP+ + Shikimate  (cytosol)
   Genes: CHCC10675_ID_55_5

5. Shikimate kinase, EC 2.7.1.71
   ATP + Shikimate => ADP + H+ + Shikimate 5-phosphate  (cytosol)
   Genes: CHCC10675_ID_55_20

6. 3-phosphoshikimate 1-carboxyvinyltransferase, EC 2.5.1.19
   Phosphoenolpyruvate + Shikimate 5-phosphate <=> 5-O-(1-Carboxyvinyl)-3-phosphoshikimate + Phosphate  (cytosol)
   Genes: CHCC10675_ID_55_19

7. Chorismate synthase, EC 4.2.3.5
   5-O-(1-Carboxyvinyl)-3-phosphoshikimate => Chorismate + Phosphate  (cytosol)
   Genes: CHCC10675_ID_55_10

8. Anthranilate synthase, EC 4.1.3.27
   Chorismate + L-Glutamine => Anthranilate + L-Glutamate + H+ + Pyruvate  (cytosol)
   Genes: CHCC10675_ID_11_60 or CHCC10675_ID_22_130 or CHCC10675_ID_28_4 or (CHCC10675_ID_11_58 and CHCC10675_ID_11_59)

9. Anthranilate phosphoribosyltransferase, EC 2.4.2.18
   Anthranilate + 5-Phospho-alpha-D-ribose 1-diphosphate => Diphosphate + N-(5-Phospho-D-ribosyl)anthranilate  (cytosol)
   Genes: CHCC10675_ID_11_60

10. Phosphoribosylanthranilate isomerase (irreversible), EC 5.3.1.24
   N-(5-Phospho-D-ribosyl)anthranilate => 1-(2-Carboxyphenylamino)-1-deoxy-D-ribulose 5-phosphate  (cytosol)
   Genes: CHCC10675_ID_11_62

11. Indole-3-glycerol-phosphate synthase, EC 4.1.1.48
   1-(2-Carboxyphenylamino)-1-deoxy-D-ribulose 5-phosphate + H+ => C'-(3-Indolyl)-glycerol 3-phosphate + CO2 + H2O  (cytosol)
   Genes: CHCC10675_ID_11_61

12. Tryptophan synthase (indoleglycerol phosphate), EC 4.2.1.20
   C'-(3-Indolyl)-glycerol 3-phosphate + L-Serine => Glyceraldehyde 3-phosphate + H2O + L-Tryptophan  (cytosol)
   Genes: CHCC10675_ID_11_65 or CHCC10675_ID_11_66 or (CHCC10675_ID_11_65 and CHCC10675_ID_11_66)

13. Tryptophan synthase (indoleglycerol phosphate), EC 4.2.1.20
   C'-(3-Indolyl)-glycerol 3-phosphate => Glyceraldehyde 3-phosphate + Indole  (cytosol)
   Genes: CHCC10675_ID_11_66

14. Tryptophan synthase (indole), EC 4.2.1.20
   Indole + L-Serine => H2O + L-Tryptophan  (cytosol)
   Genes: CHCC10675_ID_11_65

15. Phenylalanine transaminase, EC 2.6.1.9
   2-Oxoglutarate + L-Phenylalanine <=> L-Glutamate + Phenylpyruvate  (cytosol)
   Genes: CHCC10675_ID_22_112

16. Tyrosine transaminase, EC 2.6.1.1, 2.6.1.5, 2.6.1.57
   2-Oxoglutarate + L-Tyrosine <=> 3-(4-Hydroxyphenyl)pyruvate + L-Glutamate  (cytosol)
   Genes: CHCC10675_ID_22_112

17. Chorismate mutase, EC 5.4.99.5
   Chorismate => Prephenate  (cytosol)
   Genes: CHCC10675_ID_54_4

18. Prephenate dehydrogenase, EC 1.3.1.12
   NAD+ + Prephenate => 3-(4-Hydroxyphenyl)pyruvate + CO2 + NADH  (cytosol)
   Genes: CHCC10675_ID_55_18

19. Prephenate dehydratase, EC 4.2.1.91
   H+ + Prephenate => CO2 + H2O + Phenylpyruvate  (cytosol)
   Genes: CHCC10675_ID_54_4 or CHCC10675_ID_55_21

20. Indole 3 pyruvate decarboxylase, EC 4.1.1.74
   H+ + Indolepyruvate <=> CO2 + Indole 3 acetaldehyde  (cytosol)
   Genes: CHCC10675_ID_80_8

21. Indolepyruvate ferredoxin oxidoreductase
   CoA + Indolepyruvate + Ferredoxin (oxidized form 4:2) <=> CO2 + H+ + Ferredoxin (reduced form 4:2) + S-2-(indol-3-yl)acetyl-CoA  (cytosol)

Genes: CHCC10675_ID_11_60, CHCC10675_ID_22_130, CHCC10675_ID_28_4, CHCC10675_ID_11_58, CHCC10675_ID_11_59, CHCC10675_ID_54_4, CHCC10675_ID_55_10, CHCC10675_ID_32_100, CHCC10675_ID_55_20, CHCC10675_ID_55_6, CHCC10675_ID_29_54, CHCC10675_ID_11_61, CHCC10675_ID_80_8, CHCC10675_ID_22_112, CHCC10675_ID_55_18, CHCC10675_ID_55_21, CHCC10675_ID_11_62, CHCC10675_ID_55_19, CHCC10675_ID_55_5, CHCC10675_ID_11_65, CHCC10675_ID_11_66